Ubiquinone and other terpenoid-quinone biosynthesis in Ruminococcaceae bacterium UBA6353 (metagenomic species pangenome msp_1355)
Subsystem of Gut microbiome atlas model msp_1355, a genome-scale metabolic model of Ruminococcaceae bacterium UBA6353 (metagenomic species pangenome msp_1355). It holds 4 reactions.
The model file names no subsystems; reactions are grouped by the subsystem or pathway that their identifiers have in BiGG, VMH, KEGG or MetaCyc, so a group may be only a fragment of its pathway.

1. rxn03397, EC 2.1.1.-
   S-Adenosyl-L-methionine + 2-Octaprenyl-6-methoxy-1,4-benzoquinone -> S-Adenosyl-homocysteine + H+ + 2-Octaprenyl-3-methyl-6-methoxy-1,4-benzoquinone  (cytosol)

2. rxn04674, EC 2.1.1.-
   S-Adenosyl-L-methionine + Demethylphylloquinone -> S-Adenosyl-homocysteine + H+ + Vitamin K1  (cytosol)

3. s-adenosylmethione:2-demethylmenaquinol methyltransferase, EC 2.1.1.-
   S-Adenosyl-L-methionine + H+ + 2dmmq7 -> S-Adenosyl-homocysteine + mql7  (cytosol)

4. 2-succinyl-6-hydroxy-2,4-cyclohexadiene-1-carboxylate synthase, EC 4.2.99.20
   2-Succinyl-5-enolpyruvyl-6-hydroxy-3-cyclohexene-1-carboxylate -> Pyruvate + SHCHC  (cytosol)